One subsystem of FNED7-bin-9 (celawson87/reverseEcology), a genome-scale metabolic model of an organism or community that the file does not name: 9 reactions and 9 genes.
The model file names no subsystems; reactions are grouped by the subsystem or pathway that their identifiers have in BiGG, VMH, KEGG or MetaCyc, so a group may be only a fragment of its pathway.

1. Glycerate NAD oxidoreductase, EC 1.1.1.60
   NAD + Glycerate <=> NADH + H+ + Tartronate semialdehyde  (cytosol)
   Genes: FNED7-bin-9_CDS_2636 or FNED7-bin-9_CDS_2636

2. Glycerate NADP oxidoreductase, EC 1.1.1.60
   NADP + Glycerate <=> NADPH + H+ + Tartronate semialdehyde  (cytosol)
   Genes: FNED7-bin-9_CDS_2636 or FNED7-bin-9_CDS_2636

3. rxn03440, EC 4.2.1.148
   L-erythro-3-Methylmalyl-CoA <=> H2O + Mesaconyl-CoA  (cytosol)
   Genes: FNED7-bin-9_CDS_1456 or FNED7-bin-9_CDS_2276

4. hydrogen-peroxide:hydrogen-peroxide oxidoreductase, EC 1.11.1.21, 1.11.1.6
   2 H2O2 => 2 H2O + O2  (cytosol)
   Genes: FNED7-bin-9_CDS_2381 or FNED7-bin-9_CDS_2381

5. Glycolate oxygen 2 oxidoreductase, EC 1.1.3.15
   O2 + Glycolate => H2O2 + Glyoxalate  (cytosol)
   Genes: FNED7-bin-9_CDS_1029

6. 4 hydroxy 2 oxoglutarate glyoxylate lyase pyruvate forming, EC 4.1.3.16, 4.1.3.42
   4-Hydroxy-2-oxoglutarate <=> Pyruvate + Glyoxalate  (cytosol)
   Genes: (FNED7-bin-9_CDS_2463 and FNED7-bin-9_CDS_2463) or FNED7-bin-9_CDS_2463

7. 2 oxoglutarate glyoxylate succinaldehydetransferase decarboxylating, EC 2.2.1.5
   CO2 + 2-Hydroxy-3-oxoadipate <=> 2-Oxoglutarate + Glyoxalate + H+  (cytosol)
   Genes: FNED7-bin-9_CDS_1726

8. 10-Formyltetrahydrofolate amidohydrolase, EC 3.5.1.10
   H2O + 10-Formyltetrahydrofolate => Formate + H+ + Tetrahydrofolate  (cytosol)
   Genes: FNED7-bin-9_CDS_2672

9. glycine synthase, EC 1.4.4.2, 1.8.1.4, 2.1.2.10
   NAD + Glycine + Tetrahydrofolate <=> NADH + CO2 + NH3 + 5-10-Methylenetetrahydrofolate  (cytosol)
   Genes: FNED7-bin-9_CDS_1880

Genes: FNED7-bin-9_CDS_2636, FNED7-bin-9_CDS_1456, FNED7-bin-9_CDS_2276, FNED7-bin-9_CDS_2381, FNED7-bin-9_CDS_1880, FNED7-bin-9_CDS_1029, FNED7-bin-9_CDS_2463, FNED7-bin-9_CDS_2672, FNED7-bin-9_CDS_1726

Subsystem: Glyoxylate and dicarboxylate metabolism